GCA_002222615.2 (dienerlab/2026_strain_course): Reactions with no subsystem (part 1 of 2)
Organism: an organism or community that the file does not name
361 reactions and 65 genes.

reaction | equation | compartment | EC | gene rule | PMID
rxn05149_c0: ABC-type manganese permease complex | H2O [cytosol] + ATP [cytosol] + Mn2+ [extracellular space] => H+ [cytosol] + ADP [cytosol] + Phosphate [cytosol] + Mn2+ [cytosol] | several | 3.6.3.35, 3.A.1.15.-, 7.2.2.c | CP022412_2_248 | -
rxn05618_c0: manganese transport in via proton antiport | 2 H+ [cytosol] + Mn2+ [extracellular space] <=> Mn2+ [cytosol] + 2 H+ [extracellular space] | several | 2.A.55.-.- | - | -
bio1: Bacterial Gram-negative biomass reaction | 0.00338811 TPP + 34.9229 H2O + 40.1655 ATP + 0.00338811 NAD + 0.00729445 Fe2+ + 0.00729445 fe3 + 0.00338811 GSH + 0.00338811 NADP + 0.249808 L-Glutamate + 0.249808 L-Glutamine + 0.00338811 CoA + 0.136423 UTP + 0.00338811 FAD + 0.145888 L-Methionine + 0.00338811 S-Adenosyl-L-methionine + 0.00338811 Pyridoxal phosphate + 0.203372 GTP + 0.228824 L-Aspartate + 0.487625 L-Alanine + 0.581552 Glycine + 0.325749 L-Lysine + 0.228824 L-Asparagine + 0.00729445 Sulfate + 0.00338811 Riboflavin + 0.280784 L-Arginine + 0.126318 CTP + 0.204842 L-Serine + 0.0539585 L-Tryptophan + 0.175865 L-Phenylalanine + 0.130899 L-Tyrosine + 0.240815 L-Threonine + 0.0869331 L-Cysteine + 0.00338811 Tetrahydrofolate + 0.00338811 10-Formyltetrahydrofolate + 0.00338811 5-Methyltetrahydrofolate + 0.427671 L-Leucine + 0.0246833 dATP + 0.00338811 Putrescine + 0.0899308 L-Histidine + 0.401691 L-Valine + 0.0254861 dCTP + 0.0254861 dGTP + 0.0246833 TTP + 0.275788 L-Isoleucine + 0.00729445 Co2+ + 0.013799 Bactoprenyl diphosphate + 0.00729445 Mn2+ + 0.00729445 Zn2+ + 0.209839 L-Proline + 0.00338811 Spermidine + 0.00338811 ACP + 0.00729445 Ca2+ + 0.00729445 Cu2+ + 0.00729445 K+ + 0.00338811 Menaquinone 8 + 0.00338811 2-Demethylmenaquinone 8 + 0.00729445 Mg + 0.0104044 phosphatidylethanolamine dioctadecanoyl + 0.0104044 Diisoheptadecanoylphosphatidylethanolamine + 0.0104044 Dianteisoheptadecanoylphosphatidylethanolamine + 0.00729445 Cl- + 0.00338811 Heme + 0.00338811 Calomide + 0.00338811 Siroheme + 0.0104044 Phosphatidylglycerol dioctadecanoyl + 0.0104044 Stearoylcardiolipin (B. subtilis) + 0.0104044 Diisoheptadecanoylphosphatidylglycerol + 0.0104044 Isoheptadecanoylcardiolipin (B. subtilis) + 0.0104044 Dianteisoheptadecanoylphosphatidylglycerol + 0.0104044 Anteisoheptadecanoylcardiolipin (B. subtilis) + 0.013799 core oligosaccharide lipid A + 0.013799 Peptidoglycan polymer (n subunits) => 40 H+ + 40 ADP + 39.9927 Phosphate + 0.731928 PPi + 0.00338811 apo-ACP + 0.00338811 Dimethylbenzimidazole + 0.00338811 Cobinamide + 0.013799 Peptidoglycan polymer (n-1 subunits) + Biomass | cytosol | - | - | -
rxn02897_c0: Nicotinate-nucleotide:dimethylbenzimidazole phospho-D-ribosyltransferase | Nicotinate ribonucleotide + Dimethylbenzimidazole <=> H+ + Niacin + alpha-Ribazole 5'-phosphate | cytosol | 2.4.2.21 | - | -
rxn03150_c0: alpha-ribazole 5-phosphate phosphatase | H2O + alpha-Ribazole 5'-phosphate => Phosphate + alpha-Ribazole | cytosol | 3.1.3.73 | - | -
rxn03538_c0: Adenosylcobalamin 5'-phosphate synthase | alpha-Ribazole + Adenosylcobinamide-GDP <=> H+ + GMP + Calomide | cytosol | 2.7.8.26 | - | -
rxn05029_c0: ATP:cobinamide Cobeta-adenosyltransferase | ATP + Cobinamide <=> Triphosphate + Adenosyl cobinamide | cytosol | 2.5.1.17 | - | -
rxn03536_c0: Adenosyl cobinamide kinase | ATP + Adenosyl cobinamide => H+ + ADP + Adenosyl cobinamide phosphate | cytosol | 2.7.1.156 | - | -
rxn03537_c0: Adenosyl cobinamide phosphate guanyltransferase | GTP + Adenosyl cobinamide phosphate <=> PPi + Adenosylcobinamide-GDP | cytosol | 2.7.7.62 | - | -
rxn06023_c0: CoA:apo-[acyl-carrier-protein] pantetheinephosphotransferase | CoA + apo-ACP <=> H+ + Adenosine 3-5-bisphosphate + ACP | cytosol | 2.7.8.-, 2.7.8.7 | - | -
rxn00137_c0: Adenosine 3',5'-bisphosphate 3'-phosphohydrolase | H2O + Adenosine 3-5-bisphosphate => Phosphate + AMP | cytosol | 3.1.3.7 | - | -
rxn10199_c0: Peptidoglycan subunit synthesis | Undecaprenyl-diphospho-N-acetylmuramoyl--N-acetylglucosamine-L-ala-D-glu-meso-2-6-diaminopimeloyl-D-ala-D-ala + Peptidoglycan polymer (n-1 subunits) <=> Bactoprenyl diphosphate + Peptidoglycan polymer (n subunits) | cytosol | - | - | -
rxn05153_c0: sulfate-transporting ATPase | H2O [cytosol] + ATP [cytosol] + Sulfate [extracellular space] => H+ [cytosol] + ADP [cytosol] + Phosphate [cytosol] + Sulfate [cytosol] | several | 3.6.3.25 | - | -
rxn05651_c0: sulfate transport in via proton symport | Sulfate [extracellular space] + 2 H+ [extracellular space] <=> 2 H+ [cytosol] + Sulfate [cytosol] | several | 2.A.53.-.- | - | -
rxn12811_c0: sulfate transport via sodium symport | Sulfate [extracellular space] + 2 Na+ [extracellular space] <=> Sulfate [cytosol] + 2 Na+ [cytosol] | several | - | - | -
rxn05159_c0: choline transport via ABC system | H2O [cytosol] + ATP [cytosol] + Choline [extracellular space] => H+ [cytosol] + ADP [cytosol] + Phosphate [cytosol] + Choline [cytosol] | several | - | CP022412_2_3312 or CP022412_2_3313 | -
rxn05164_c0: ATP phosphohydrolase (polar-amino-acid-importing) | H2O [cytosol] + ATP [cytosol] + L-Histidine [extracellular space] => H+ [cytosol] + ADP [cytosol] + Phosphate [cytosol] + L-Histidine [cytosol] | several | 3.6.3.21 | CP022412_2_3312 or CP022412_2_3313 | -
rxn05165_c0: nonpolar-amino-acid-transporting ATPase | H2O [cytosol] + ATP [cytosol] + L-Proline [extracellular space] => H+ [cytosol] + ADP [cytosol] + Phosphate [cytosol] + L-Proline [cytosol] | several | 3.6.3.22 | CP022412_2_3312 or CP022412_2_3313 | -
rxn05638_c0: L-proline transport in via proton symport | L-Proline [extracellular space] + H+ [extracellular space] <=> H+ [cytosol] + L-Proline [cytosol] | several | - | - | -
rxn13741_c0: proline oxidase | L-Proline + Ubiquinone-8 => H+ + 1-Pyrroline-5-carboxylate + Ubiquinol-8 | cytosol | 1.5.1.2 | - | -
rxn00929_c0: L-Proline:NAD+ 5-oxidoreductase | 2 H+ + NADH + 1-Pyrroline-5-carboxylate => NAD + L-Proline | cytosol | 1.5.1.2 | - | -
rxn05175_c0: spermidine transport via ABC system | H2O [cytosol] + ATP [cytosol] + Spermidine [extracellular space] => H+ [cytosol] + ADP [cytosol] + Phosphate [cytosol] + Spermidine [cytosol] | several | 3.6.3.31 | CP022412_2_2881 | -
rxn05181_c0: Glycine betaine transport via ABC system | H2O [cytosol] + ATP [cytosol] + BET [extracellular space] => H+ [cytosol] + ADP [cytosol] + Phosphate [cytosol] + BET [cytosol] | several | 3.A.1.12.- | CP022412_2_3313 | -
rxn05195_c0: ATP phosphohydrolase (ferric-ion-transporting) | H2O [cytosol] + ATP [cytosol] + fe3 [extracellular space] => H+ [cytosol] + ADP [cytosol] + Phosphate [cytosol] + fe3 [cytosol] | several | 3.6.3.30, 7.2.2.e | CP022412_2_1885 or CP022412_2_2307 or CP022412_2_2388 or CP022412_2_705 | -
rxn05197_c0: Uracil permease | H+ [extracellular space] + Uracil [extracellular space] <=> H+ [cytosol] + Uracil [cytosol] | several | 2.A.40.-.- | CP022412_2_2460 | -
rxn12368_c0: transport of uracil [extraorganism-cytosol](secondary symport) | H+ [extracellular space] + Uracil [periplasm] <=> H+ [cytosol] + Uracil [cytosol] | several | - | CP022412_2_2460 | -
rxn05198_c0: Transport of cytidine, extracellular | H+ [extracellular space] + Cytidine [extracellular space] <=> H+ [cytosol] + Cytidine [cytosol] | several | - | CP022412_2_1549 | -
rxn10857_c0: cytidine transport in via sodium symport | Cytidine [extracellular space] + Na+ [extracellular space] <=> Cytidine [cytosol] + Na+ [cytosol] | several | - | CP022412_2_1549 | -
rxn05200_c0: Transport of thymidine, extracellular | H+ [extracellular space] + Thymidine [extracellular space] <=> H+ [cytosol] + Thymidine [cytosol] | several | - | CP022412_2_1549 | -
rxn10892_c0: thymidine transport in via sodium symport | Thymidine [extracellular space] + Na+ [extracellular space] <=> Thymidine [cytosol] + Na+ [cytosol] | several | - | CP022412_2_1549 | -
rxn12457_c0: transport of thymidine [extraorganism-cytosol](secondary symport) | H+ [extracellular space] + Thymidine [periplasm] <=> H+ [cytosol] + Thymidine [cytosol] | several | - | CP022412_2_1549 | -
rxn05202_c0: Xanthine ion-coupled transport | H+ [extracellular space] + XAN [extracellular space] <=> H+ [cytosol] + XAN [cytosol] | several | 2.A.40.-.- | - | -
rxn12440_c0: transport of xanthine [extraorganism-cytosol](secondary symport) | H+ [extracellular space] + XAN [periplasm] <=> H+ [cytosol] + XAN [cytosol] | several | - | - | -
rxn05204_c0: Guanosine ion-coupled transport | H+ [extracellular space] + Guanosine [extracellular space] <=> H+ [cytosol] + Guanosine [cytosol] | several | - | CP022412_2_1549 | -
rxn12427_c0: transport of guanosine [extraorganism-cytosol](secondary symport) | H+ [extracellular space] + Guanosine [periplasm] <=> H+ [cytosol] + Guanosine [cytosol] | several | - | CP022412_2_1549 | -
rxn05207_c0: Na+/malate symporter | L-Malate [extracellular space] + 2 Na+ [extracellular space] <=> L-Malate [cytosol] + 2 Na+ [cytosol] | several | - | CP022412_2_1898 or CP022412_2_378 | -
rxn05605_c0: Maltose permease MAL31 | 2 H+ [extracellular space] + L-Malate [extracellular space] <=> 2 H+ [cytosol] + L-Malate [cytosol] | several | 2.A.56.-.- | CP022412_2_1898 or CP022412_2_378 | -
rxn12446_c0: transport of malate [extraorganism-cytosol](secondary symport) TDT family | H+ [extracellular space] + L-Malate [periplasm] <=> H+ [cytosol] + L-Malate [cytosol] | several | - | CP022412_2_1898 or CP022412_2_378 | -
rxn05210_c0: phosphate Na+ symporter | Phosphate [extracellular space] + 2 Na+ [extracellular space] <=> Phosphate [cytosol] + 2 Na+ [cytosol] | several | - | CP022412_2_3531 | -
rxn05215_c0: Alanine-Sodium symporter | Na+ [extracellular space] + L-Alanine [extracellular space] <=> L-Alanine [cytosol] + Na+ [cytosol] | several | - | - | -
rxn05496_c0: L-alanine transport in via proton symport | H+ [extracellular space] + L-Alanine [extracellular space] <=> H+ [cytosol] + L-Alanine [cytosol] | several | - | - | -
rxn02925_c0: L-Alanine:3-oxopropanoate aminotransferase | L-Alanine + 3-Oxo-2-methylpropanoate <=> Pyruvate + L-3-Amino-isobutyrate | cytosol | 2.6.1.18 | - | -
rxn01151_c0: 3-deoxy-D-manno-octulosonate D-arabinose-lyase (pyruvate-forming) | KDO <=> Pyruvate + D-Arabinose | cytosol | 4.1.2.23 | - | -
rxn00656_c0: L-Alanine:3-oxopropanoate aminotransferase | L-Alanine + 3-Oxopropanoate <=> Pyruvate + beta-Alanine | cytosol | 2.6.1.18 | - | -
rxn01307_c0: 2-dehydro-3-deoxy-L-pentonate glycolaldehyde-lyase (pyruvate-forming) | 2-Dehydro-3-deoxy-L-pentonate <=> Pyruvate + Glycolaldehyde | cytosol | 4.1.2.28 | - | -
rxn01253_c0: Pyridoxamine:pyruvate aminotransferase | Pyruvate + PM <=> L-Alanine + Pyridoxal | cytosol | 2.6.1.30 | - | -
rxn11731_c0: L-arginine:pyruvate aminotransferase | Pyruvate + L-Arginine <=> L-Alanine + 2-Oxo-5-guanidinopentanoate | cytosol | 2.6.1.84 | - | -
rxn14077_c0: putrescine:pyruvate aminotransferase | Pyruvate + Putrescine <=> L-Alanine + 4-Aminobutanal | cytosol | 2.6.1.113 | - | -
rxn05118_c0: rxn05118 | 4-Aminobutanal <=> H2O + 1-Pyrroline | cytosol | 2.6.1.82 | - | -
rxn02274_c0: 2-oxo-5-Guanidinopentanoate carboxy-lyase | H+ + 2-Oxo-5-guanidinopentanoate => CO2 + 4-Guanidinobutanal | cytosol | 4.1.1.75 | - | -
rxn05469_c0: pyruvate reversible transport via proton symport | H+ [extracellular space] + Pyruvate [extracellular space] <=> Pyruvate [cytosol] + H+ [cytosol] | several | - | - | -
rxn12574_c0: D-Arabinose transport via proton symport | H+ [extracellular space] + D-Arabinose [extracellular space] <=> H+ [cytosol] + D-Arabinose [cytosol] | several | - | CP022412_2_1630 or CP022412_2_2028 or CP022412_2_2623 or CP022412_2_632 | -
rxn02926_c0: L-3-Amino-isobutanoate:2-oxoglutarate aminotransferase | 2-Oxoglutarate + L-3-Amino-isobutyrate <=> L-Glutamate + 3-Oxo-2-methylpropanoate | cytosol | 2.6.1.22 | - | -
rxn05297_c0: GLUt2 | H+ [extracellular space] + L-Glutamate [extracellular space] <=> H+ [cytosol] + L-Glutamate [cytosol] | several | - | CP022412_2_2595 or CP022412_2_277 | -
rxn05298_c0: Na+/glutamate symport | Na+ [extracellular space] + L-Glutamate [extracellular space] <=> L-Glutamate [cytosol] + Na+ [cytosol] | several | - | CP022412_2_2595 or CP022412_2_277 | -
rxn00317_c0: L-Lysine:2-oxoglutarate 6-aminotransferase | 2-Oxoglutarate + L-Lysine <=> L-Glutamate + 2-Aminoadipate 6-semialdehyde | cytosol | 2.6.1.36 | - | -
rxn00193_c0: glutamate racemase | L-Glutamate <=> D-Glutamate | cytosol | 5.1.1.3 | - | -
rxn02226_c0: L-2-Aminoadipate-6-semialdehyde:NAD+ 6-oxidoreductase | H2O + NAD + 2-Aminoadipate 6-semialdehyde <=> 2 H+ + NADH + L-2-Aminoadipate | cytosol | 1.2.1.31 | - | -
rxn02424_c0: 3-Oxopropanoate:NAD+ oxidoreductase (decarboxylating, CoA-acetylating) | H2O + NAD + CoA + 3-Oxo-2-methylpropanoate => H+ + NADH + H2CO3 + Propionyl-CoA | cytosol | 1.2.1.27 | - | -
rxn05217_c0: Aspartate-H+ symport | H+ [extracellular space] + L-Aspartate [extracellular space] <=> H+ [cytosol] + L-Aspartate [cytosol] | several | - | CP022412_2_2499 or CP022412_2_378 or CP022412_2_701 | -
rxn05312_c0: Inorganic phosphate transporter | Phosphate [extracellular space] + 2 H+ [extracellular space] <=> 2 H+ [cytosol] + Phosphate [cytosol] | several | 2.A.20.-.- | CP022412_2_3531 | -
rxn05316_c0: INSt2r | H+ [extracellular space] + Inosine [extracellular space] <=> H+ [cytosol] + Inosine [cytosol] | several | - | CP022412_2_1549 | -
rxn12445_c0: transport of inosine [extraorganism-cytosol](secondary symport) | H+ [extracellular space] + Inosine [periplasm] <=> H+ [cytosol] + Inosine [cytosol] | several | - | CP022412_2_1549 | -
rxn00835_c0: ATP:inosine 5'-phosphotransferase | ATP + Inosine => H+ + ADP + IMP | cytosol | 2.7.1.73 | - | -
rxn05318_c0: ADNt2r | H+ [extracellular space] + Adenosine [extracellular space] <=> H+ [cytosol] + Adenosine [cytosol] | several | - | CP022412_2_1549 | -
rxn12381_c0: transport of adenosine [extraorganism-cytosol](secondary symport) | H+ [extracellular space] + Adenosine [periplasm] <=> H+ [cytosol] + Adenosine [cytosol] | several | - | CP022412_2_1549 | -
rxn05470_c0: glycolate transport via proton symport, reversible | H+ [extracellular space] + Glycolate [extracellular space] <=> H+ [cytosol] + Glycolate [cytosol] | several | - | CP022412_2_3062 | -
rxn08652_c0: glycolate transport via sodium symport (periplasm) | Na+ [extracellular space] + Glycolate [extracellular space] <=> Glycolate [cytosol] + Na+ [cytosol] | several | - | CP022412_2_3062 | -
rxn12367_c0: transport of glycolate [extraorganism-cytosol](secondary symport) | H+ [extracellular space] + Glycolate [periplasm] <=> H+ [cytosol] + Glycolate [cytosol] | several | - | CP022412_2_3062 | -
rxn00324_c0: Glycolate:NADP+ oxidoreductase | NADP + Glycolate <=> H+ + Glyoxalate + NADPH | cytosol | 1.1.1.26 | - | -
rxn05485_c0: N-Acetyl-D-glucosamine transport via PEP:Pyr PTS | Phosphoenolpyruvate [cytosol] + N-Acetyl-D-glucosamine [extracellular space] => Pyruvate [cytosol] + N-Acetyl-D-glucosamine 6-phosphate [cytosol] | several | - | CP022412_2_1522 | -
rxn01505_c0: N-Acetyl-D-glucosamine 1-phosphate 1,6-phosphomutase | N-Acetyl-D-glucosamine 6-phosphate <=> N-Acetyl-D-glucosamine1-phosphate | cytosol | 5.4.2.3 | - | -
rxn09486_c0: UDP-N-acetylglucosamine pyrophosphorylase | UTP + N-Acetyl-D-glucosamine1-phosphate => PPi + UDP-N-acetyl-D-galactosamine | cytosol | - | - | -
rxn05487_c0: N-acetylneuraminate proton symport | H+ [extracellular space] + Neu5Ac [extracellular space] <=> H+ [cytosol] + Neu5Ac [cytosol] | several | - | CP022412_2_2193 or CP022412_2_3073 | -
rxn05488_c0: acetate reversible transport via proton symport | H+ [extracellular space] + Acetate [extracellular space] <=> H+ [cytosol] + Acetate [cytosol] | several | 2.A.1.13.- | CP022412_2_1993 or CP022412_2_1998 or CP022412_2_2449 or CP022412_2_2691 or CP022412_2_310 or CP022412_2_3545 or CP022412_2_74 or CP022412_2_826 | -
rxn08062_c0: Na+/Acetate symport (periplasm) | Na+ [extracellular space] + Acetate [extracellular space] <=> Acetate [cytosol] + Na+ [cytosol] | several | - | CP022412_2_1993 or CP022412_2_1998 or CP022412_2_2449 or CP022412_2_2691 or CP022412_2_310 or CP022412_2_3545 or CP022412_2_74 or CP022412_2_826 | -
rxn00469_c0: N2-Acetyl-L-ornithine amidohydrolase | H2O + N-Acetylornithine <=> Acetate + Ornithine | cytosol | 3.5.1.16 | - | -
rxn00470_c0: L-ornithine carboxy-lyase (putrescine-forming) | H+ + Ornithine => CO2 + Putrescine | cytosol | 4.1.1.17 | - | -
rxn00856_c0: putrescine:2-oxoglutarate aminotransferase | 2-Oxoglutarate + Putrescine => L-Glutamate + 4-Aminobutanal | cytosol | 2.6.1.82 | - | -
rxn13392_c0: putrescine transport in via proton antiport, irreversible | Putrescine [cytosol] + H+ [extracellular space] => H+ [cytosol] + Putrescine [extracellular space] | several | - | - | -
rxn05163_c0: putrescine transport via ABC system | H2O [cytosol] + ATP [cytosol] + Putrescine [extracellular space] => H+ [cytosol] + ADP [cytosol] + Phosphate [cytosol] + Putrescine [cytosol] | several | 3.6.3.31 | CP022412_2_2881 | -
rxn05687_c0: Transport of putrescine, extracellular | Putrescine [extracellular space] + H+ [extracellular space] => H+ [cytosol] + Putrescine [cytosol] | several | - | - | -
rxn01019_c0: Carbamoyl-phosphate:L-ornithine carbamoyltransferase | Carbamoylphosphate + Ornithine => H+ + Phosphate + Citrulline | cytosol | 2.1.3.3 | - | -
rxn05628_c0: Arginine permease | H+ [extracellular space] + Ornithine [extracellular space] <=> H+ [cytosol] + Ornithine [cytosol] | several | - | - | -
rxn05555_c0: iron (II) transport via ABC system | H2O [cytosol] + ATP [cytosol] + Fe2+ [extracellular space] => H+ [cytosol] + ADP [cytosol] + Phosphate [cytosol] + Fe2+ [cytosol] | several | - | CP022412_2_1885 or CP022412_2_2307 or CP022412_2_2388 or CP022412_2_705 | -
rxn05564_c0: Proline-specific permease | H+ [extracellular space] + GABA [extracellular space] <=> H+ [cytosol] + GABA [cytosol] | several | - | CP022412_2_277 | -
rxn12377_c0: transport of 4-aminobutyrate [extraorganism-cytosol](secondary symport) | H+ [extracellular space] + GABA [periplasm] <=> H+ [cytosol] + GABA [cytosol] | several | - | CP022412_2_277 | -
rxn05566_c0: D-galactose transport in via proton symport | H+ [extracellular space] + Galactose [extracellular space] <=> H+ [cytosol] + Galactose [cytosol] | several | - | CP022412_2_1630 or CP022412_2_2028 | -
rxn05569_c0: D-glucosamine transport via PEP:Pyr PTS | Phosphoenolpyruvate [cytosol] + GLUM [extracellular space] => Pyruvate [cytosol] + D-Glucosamine phosphate [cytosol] | several | - | CP022412_2_1522 | -
rxn05593_c0: Myo-inositol transporter 1 | H+ [extracellular space] + L-Inositol [extracellular space] <=> H+ [cytosol] + L-Inositol [cytosol] | several | - | CP022412_2_1630 | -
rxn08752_c0: Na+/myo-inositol symporter (periplasm) | Na+ [extracellular space] + L-Inositol [extracellular space] <=> L-Inositol [cytosol] + Na+ [cytosol] | several | - | CP022412_2_1630 | -
rxn05595_c0: potassium irreversible transport via proton symporter | H+ [cytosol] + K+ [extracellular space] <=> H+ [extracellular space] + K+ [cytosol] | several | 2.A.37.-.- | CP022412_2_1370 or CP022412_2_2459 | -
rxn05611_c0: D-mannose transport in via proton symport | H+ [extracellular space] + D-Mannose [extracellular space] <=> H+ [cytosol] + D-Mannose [cytosol] | several | - | CP022412_2_2748 or CP022412_2_590 | -
rxn05622_c0: Na(+)-transporting ATPase | H2O [cytosol] + ATP [cytosol] + Na+ [cytosol] => H+ [cytosol] + ADP [cytosol] + Phosphate [cytosol] + Na+ [extracellular space] | several | 3.6.3.7, 7.2.2.1, 7.2.2.3 | CP022412_2_2285 or CP022412_2_2286 or CP022412_2_2289 or CP022412_2_2290 or CP022412_2_248 or CP022412_2_2480 or CP022412_2_2487 or CP022412_2_2890 or CP022412_2_2891 or CP022412_2_3059 or CP022412_2_3277 or CP022412_2_3280 or CP022412_2_3288 or CP022412_2_3464 or CP022412_2_921 | -
rxn05635_c0: diphosphate transport in via ABC system | H2O [cytosol] + ATP [cytosol] + PPi [extracellular space] => H+ [cytosol] + ADP [cytosol] + Phosphate [cytosol] + PPi [cytosol] | several | - | CP022412_2_921 | -
rxn05646_c0: L-rhamnose transport via proton symport | H+ [extracellular space] + L-Rhamnose [extracellular space] <=> H+ [cytosol] + L-Rhamnose [cytosol] | several | - | - | -
rxn05648_c0: D-sorbitol transport in via proton symport | H+ [extracellular space] + Sorbitol [extracellular space] <=> H+ [cytosol] + Sorbitol [cytosol] | several | - | CP022412_2_1630 | -
rxn05671_c0: D-xylose transport in via proton symport | H+ [extracellular space] + Xylose [extracellular space] <=> H+ [cytosol] + Xylose [cytosol] | several | - | CP022412_2_1630 | -
rxn05680_c0: Xanthosine transport via proton symport | H+ [extracellular space] + Xanthosine [extracellular space] <=> H+ [cytosol] + Xanthosine [cytosol] | several | - | CP022412_2_1549 | -
rxn05691_c0: L-fucose transport via proton symport | H+ [extracellular space] + L-Fucose [extracellular space] <=> H+ [cytosol] + L-Fucose [cytosol] | several | - | CP022412_2_1922 or CP022412_2_2748 | -
rxn08165_c0: L-aspartate transport via ABC system (periplasm) | H2O [cytosol] + ATP [cytosol] + L-Aspartate [extracellular space] => H+ [cytosol] + ADP [cytosol] + Phosphate [cytosol] + L-Aspartate [cytosol] | several | 3.6.3.21 | CP022412_2_2499 or CP022412_2_378 or CP022412_2_701 | -
rxn08350_c0: D-lactate transport via proton symport (periplasm) | H+ [extracellular space] + D-Lactate [extracellular space] <=> H+ [cytosol] + D-Lactate [cytosol] | several | - | CP022412_2_1898 or CP022412_2_3062 | -
rxn12366_c0: transport of d-lactate [extraorganism-cytosol](secondary symport) | H+ [extracellular space] + D-Lactate [periplasm] <=> H+ [cytosol] + D-Lactate [cytosol] | several | - | CP022412_2_1898 or CP022412_2_3062 | -
rxn08715_c0: Mercury (Hg+2) ABC transporter (periplasm) | H2O [cytosol] + ATP [cytosol] + Hg2+ [cytosol] => H+ [cytosol] + ADP [cytosol] + Phosphate [cytosol] + Hg2+ [extracellular space] | several | - | CP022412_2_2307 or CP022412_2_234 | -
rxn08762_c0: K(+)-importing ATPase | H2O [cytosol] + ATP [cytosol] + K+ [extracellular space] => H+ [cytosol] + ADP [cytosol] + Phosphate [cytosol] + K+ [cytosol] | several | 3.6.3.10, 3.6.3.12, 7.2.2.d | CP022412_2_205 or CP022412_2_248 | -
rxn08877_c0: maltotetraose transport via ABC system (periplasm) | H2O [cytosol] + ATP [cytosol] + Maltotetraose [extracellular space] => H+ [cytosol] + ADP [cytosol] + Phosphate [cytosol] + Maltotetraose [cytosol] | several | 3.6.3.18, 7.5.2.1 | CP022412_2_2881 | -
rxn08924_c0: Mg2+-importing ATPase | H2O [cytosol] + ATP [cytosol] + Mg [extracellular space] => H+ [cytosol] + ADP [cytosol] + Phosphate [cytosol] + Mg [cytosol] | several | 3.6.3.2, 7.2.2.m | CP022412_2_248 | -
rxn09673_c0: maltose transport in via proton symport | Maltose [extracellular space] + H+ [extracellular space] <=> H+ [cytosol] + Maltose [cytosol] | several | - | CP022412_2_2881 | -
rxn00022_c0: maltose glucohydrolase | H2O + Maltose => 2 D-Glucose | cytosol | 3.2.1.20 | - | -
rxn04945_c0: D-glucose:NADP+ 1-oxidoreductase | NADP + D-Glucose => H+ + NADPH + Gluconolactone | cytosol | 1.1.1.119, 1.1.1.360 | - | -
rxn01109_c0: beta-D-Glucose:NADP+ 1-oxoreductase | beta-D-Glucose + NADP <=> H+ + NADPH + Gluconolactone | cytosol | 1.1.1.119, 1.1.1.360 | - | -
rxn12197_c0: gluconolactonase | H2O [cytosol] + Gluconolactone [cytosol] => GLCN [cytosol] + H+ [extracellular space] | several | 3.1.1.17 | - | -
rxn01121_c0: D-gluconate hydro-lyase (2-dehydro-3-deoxy-D-gluconate-forming) | GLCN => H2O + 2-keto-3-deoxygluconate | cytosol | 4.2.1.140, 4.2.1.39 | - | -
rxn05571_c0: D-gluconate transport via proton symport, reversible | H+ [extracellular space] + GLCN [extracellular space] <=> H+ [cytosol] + GLCN [cytosol] | several | - | - | -
rxn15662_c0: D-glucose:NADP+ 1-oxidoreductase | NADP + ALPHA-D-GLUCOSE <=> H+ + NADPH + Gluconolactone | cytosol | 1.1.1.119, 1.1.1.360 | - | -
rxn09681_c0: D-fructose transport in via proton symport | H+ [extracellular space] + D-Fructose [extracellular space] <=> H+ [cytosol] + D-Fructose [cytosol] | several | - | CP022412_2_3318 | -
rxn09690_c0: L-cysteine reversible transport via proton symport | H+ [extracellular space] + L-Cysteine [extracellular space] <=> H+ [cytosol] + L-Cysteine [cytosol] | several | - | CP022412_2_1993 or CP022412_2_1998 or CP022412_2_2691 or CP022412_2_310 or CP022412_2_74 or CP022412_2_826 | -
rxn10344_c0: Lead (Pb+2) ABC transporter | H2O [cytosol] + ATP [cytosol] + Pb [cytosol] => H+ [cytosol] + ADP [cytosol] + Phosphate [cytosol] + Pb [extracellular space] | several | - | CP022412_2_2307 or CP022412_2_234 | -
rxn10558_c0: H+/K+ gastric/non-gastric P-ATPase and ABC ATPase | H2O [cytosol] + ATP [cytosol] + K+ [extracellular space] => ADP [cytosol] + Phosphate [cytosol] + H+ [extracellular space] + K+ [cytosol] | several | - | CP022412_2_205 or CP022412_2_248 | -
rxn10578_c0: Na+/K+-exchanging ATPase | H2O [cytosol] + ATP [cytosol] + Na+ [cytosol] + K+ [extracellular space] => H+ [cytosol] + ADP [cytosol] + Phosphate [cytosol] + Na+ [extracellular space] + K+ [cytosol] | several | - | CP022412_2_205 or CP022412_2_248 | -
rxn10820_c0: potassium sodium antiporter | Na+ [extracellular space] + K+ [cytosol] <=> Na+ [cytosol] + K+ [extracellular space] | several | - | CP022412_2_1370 or CP022412_2_2459 | -
rxn10822_c0: L-arabinose transport via ABC system | H2O [cytosol] + ATP [cytosol] + D-Arabinose [extracellular space] => H+ [cytosol] + ADP [cytosol] + Phosphate [cytosol] + D-Arabinose [cytosol] | several | - | - | -
rxn10832_c0: CoA transporter | CoA [extracellular space] <=> CoA [cytosol] | several | - | CP022412_2_980 | -
rxn11140_c0: rxn11140 | H2O [cytosol] + ATP [cytosol] + Maltodextrin [extracellular space] => H+ [cytosol] + ADP [cytosol] + Phosphate [cytosol] + Maltodextrin [cytosol] | several | - | CP022412_2_2881 | -
rxn90024_c0: maltodextrin glucosidase | 3 H2O + Maltodextrin => 4 D-Glucose | cytosol | 3.2.1.20 | - | -
rxn11235_c0: glutamate ABC transporter permease protein | H2O [cytosol] + ATP [cytosol] + L-Glutamate [extracellular space] => H+ [cytosol] + ADP [cytosol] + Phosphate [cytosol] + L-Glutamate [cytosol] | several | 3.6.3.21 | CP022412_2_2595 or CP022412_2_277 | -
rxn11268_c0: phosphate ABC transporter permease protein | 3 H+ [cytosol] + PPi [cytosol] => 3 H+ [extracellular space] + PPi [extracellular space] | several | - | CP022412_2_921 | -
rxn11396_c0: N-Acetyl-D-Galactosamine transport in via proton symport | H+ [extracellular space] + N-Acetyl-D-chondrosamine [extracellular space] <=> H+ [cytosol] + N-Acetyl-D-chondrosamine [cytosol] | several | - | CP022412_2_1522 | -
rxn12365_c0: transport of lactate [extraorganism-cytosol](secondary symport) | H+ [extracellular space] + L-Lactate [periplasm] <=> H+ [cytosol] + L-Lactate [cytosol] | several | - | CP022412_2_1898 or CP022412_2_3062 | -
rxn05602_c0: L-lactate reversible transport via proton symport | H+ [extracellular space] + L-Lactate [extracellular space] <=> H+ [cytosol] + L-Lactate [cytosol] | several | - | CP022412_2_1898 or CP022412_2_3062 | -
rxn10818_c0: L-lactate transport out via proton antiport | L-Lactate [cytosol] + H+ [extracellular space] => H+ [cytosol] + L-Lactate [extracellular space] | several | - | CP022412_2_1898 or CP022412_2_3062 | -
rxn12423_c0: transport of fumarate [extraorganism-cytosol](secondary symport) | H+ [extracellular space] + Fumarate [periplasm] <=> H+ [cytosol] + Fumarate [cytosol] | several | - | CP022412_2_378 or CP022412_2_701 | -
rxn05561_c0: Transport of dicarboxylates, extracellular | 2 H+ [extracellular space] + Fumarate [extracellular space] <=> 2 H+ [cytosol] + Fumarate [cytosol] | several | 2.A.56.-.- | CP022412_2_378 or CP022412_2_701 | -
rxn10901_c0: FUMt3 | Fumarate [cytosol] + H+ [extracellular space] => H+ [cytosol] + Fumarate [extracellular space] | several | - | CP022412_2_378 or CP022412_2_701 | -
rxn12459_c0: transport of l-tyrosine [extraorganism-cytosol](secondary symport) | H+ [extracellular space] + L-Tyrosine [periplasm] <=> H+ [cytosol] + L-Tyrosine [cytosol] | several | - | CP022412_2_1898 | -
rxn05301_c0: TYRt6 | H+ [extracellular space] + L-Tyrosine [extracellular space] <=> H+ [cytosol] + L-Tyrosine [cytosol] | several | 2.A.3.1.- | CP022412_2_1898 | -
rxn13411_c0: L-tyrosine transport in via proton antiport (vacuolar) | L-Tyrosine [cytosol] + H+ [extracellular space] => H+ [cytosol] + L-Tyrosine [extracellular space] | several | - | CP022412_2_1898 | -
rxn12532_c0: Xylitol transport via proton symport | H+ [extracellular space] + Xylitol [extracellular space] <=> H+ [cytosol] + Xylitol [cytosol] | several | - | - | -
rxn13753_c0: NADH-Ubiquinone Oxidoreductase (Na+ translocating) | H+ [cytosol] + NADH [cytosol] + 2 Na+ [cytosol] + Ubiquinone-8 [cytosol] => NAD [cytosol] + 2 Na+ [extracellular space] + Ubiquinol-8 [cytosol] | several | - | CP022412_2_1370 or CP022412_2_1898 or CP022412_2_2028 or CP022412_2_2404 or CP022412_2_3531 | -
rxn43262_c0: Deoxycholate transporter | H+ [cytosol] + Deoxycholate [cytosol] <=> H+ [extracellular space] + Deoxycholate [extracellular space] | several | - | CP022412_2_1998 or CP022412_2_2691 or CP022412_2_310 or CP022412_2_3545 or CP022412_2_74 or CP022412_2_826 | -
rxn05319_c0: H2Ot5 | H2O [extracellular space] <=> H2O [cytosol] | several | - | - | -
rxn05466_c0: Ammonia transport via diffusion | NH3 [extracellular space] <=> NH3 [cytosol] | several | - | - | -
rxn05467_c0: CO2 transporter via diffusion | CO2 [extracellular space] <=> CO2 [cytosol] | several | - | - | -
rxn05468_c0: O2 transport via diffusion | O2 [extracellular space] <=> O2 [cytosol] | several | - | - | -
rxn05481_c0: 5-Methylthio-D-ribose transport in/out via proton symport | H+ [extracellular space] + 5-Methylthio-D-ribose [extracellular space] <=> H+ [cytosol] + 5-Methylthio-D-ribose [cytosol] | several | - | - | -
rxn05634_c0: propionate transp or t in via proton symp or t | H+ [extracellular space] + Propionate [extracellular space] <=> H+ [cytosol] + Propionate [cytosol] | several | 2.A.20.-.- | - | -
rxn05667_c0: Urea transport via facilitate diffusion | Urea [extracellular space] <=> Urea [cytosol] | several | - | - | -
rxn07919_c0: (R)-Propane-1,2-diol transport via diffusion (extracellular to periplasm) | (R)-1,2-Propanediol [cytosol] <=> (R)-1,2-Propanediol [extracellular space] | several | - | - | -
rxn07921_c0: (S)-Propane-1,2-diol transport via diffusion (extracellular to periplasm) | 1,2-Propanediol [cytosol] <=> 1,2-Propanediol [extracellular space] | several | - | - | -
rxn08276_c0: Cyanide transport via diffusion (extracellular to periplasm) | HCN [cytosol] <=> HCN [extracellular space] | several | - | - | -
rxn08358_c0: Dimethyl sulfoxide transport via diffusion (extracellular to periplasm) | DMSO [cytosol] <=> DMSO [extracellular space] | several | - | - | -
rxn08359_c0: Dimethyl sulfide transport via diffusion (extracellular to periplasm) | Methyl sulfide [cytosol] <=> Methyl sulfide [extracellular space] | several | - | - | -
rxn08428_c0: ethanol transport via diffusion (extracellular to periplasm) | Ethanol [cytosol] <=> Ethanol [extracellular space] | several | - | - | -
rxn08635_c0: Glyceraldehyde transport via diffusion (extracellular to periplasm) | D-Glyceraldehyde [cytosol] <=> D-Glyceraldehyde [extracellular space] | several | - | - | -
rxn08685_c0: hydrogen peroxide transport via diffusion (external) | H2O2 [cytosol] <=> H2O2 [extracellular space] | several | - | - | -
rxn08689_c0: h2s transport (periplasm) | H+ [cytosol] + H2S [cytosol] <=> H+ [extracellular space] + H2S [extracellular space] | several | - | - | -
rxn08691_c0: hydrogen transport via diffusion (extracellular to periplasm) | H2 [cytosol] <=> H2 [extracellular space] | several | - | - | -
rxn08751_c0: Indole transport via diffusion (extracellular to periplasm) | indol [cytosol] <=> indol [extracellular space] | several | - | - | -
rxn08956_c0: molybdate transport via diffusion (extracellular to periplasm) | Molybdate [cytosol] <=> Molybdate [extracellular space] | several | - | - | -
rxn08966_c0: nitrious oxide transport via diffusion (extracellular to periplasm) | Nitrous oxide [cytosol] <=> Nitrous oxide [extracellular space] | several | - | - | -
rxn09008_c0: nitric oxide transport via diffusion (extracellular to periplasm) | NO [cytosol] <=> NO [extracellular space] | several | - | - | -
rxn09169_c0: propanal transport via diffusion (extracellular to periplasm) | Propanal [cytosol] <=> Propanal [extracellular space] | several | - | - | -
rxn09317_c0: Trimethylamine N-oxide transport via diffusion (extracellular to periplasm) | (CH3)3NO [cytosol] <=> (CH3)3NO [extracellular space] | several | - | - | -
rxn10470_c0: Methanethiol Transport | MTTL [extracellular space] <=> MTTL [cytosol] | several | - | - | -
rxn10471_c0: Methane Transport | Methane [extracellular space] <=> Methane [cytosol] | several | - | - | -
rxn10480_c0: CO transporter via diffusion | H+ [extracellular space] + CO [cytosol] <=> H+ [cytosol] + CO [extracellular space] | several | - | - | -
rxn10570_c0: Methanol diffusion | Methanol [extracellular space] <=> Methanol [cytosol] | several | - | - | -
rxn00430_c0: methanol:NAD+ oxidoreductase | NAD + Methanol <=> H+ + NADH + Formaldehyde | cytosol | 1.1.1.244 | - | -
rxn08461_c0: formaldehyde transport via diffusion (extracellular to periplasm) | Formaldehyde [cytosol] <=> Formaldehyde [extracellular space] | several | - | - | -
rxn10577_c0: Nitrogen exchange, diffusion | N2 [extracellular space] <=> N2 [cytosol] | several | - | - | -
rxn31154_c0: Ex16 | hn [extracellular space] <=> hn [cytosol] | several | - | - | -
rxn39175_c0: TrnRxn_cpd03662 | n-Butanol [cytosol] <=> n-Butanol [extracellular space] | several | - | - | -
rxn90022_c0: Acetone diffusion | Acetone [cytosol] <=> Acetone [extracellular space] | several | - | - | -
rxn90023_c0 | 1,3-Propanediol [cytosol] <=> 1,3-Propanediol [extracellular space] | several | - | - | -
rxn90147_c0: skatole diffusion | Skatole [extracellular space] <=> Skatole [cytosol] | several | - | - | -
rxn05683_c0: Butyrate transport via proton symport, reversible | H+ [extracellular space] + Butyrate [extracellular space] <=> H+ [cytosol] + Butyrate [cytosol] | several | - | - | -
rxn00438_c0: ATP:thiamin-phosphate phosphotransferase | H+ + ATP + Thiamine phosphate => TPP + ADP | cytosol | 2.7.4.16 | - | -
rxn02342_c0: 2-(alpha-Hydroxyethyl)thiamine diphosphate:lipoamide | 2-Hydroxyethyl-ThPP + Lipoamide <=> TPP + S-Acetyldihydrolipoamide | cytosol | 1.2.4.1 | - | -